Microcystis_aeruginosa_PCC_7941_net_KBase_model (jackmeersman/ComputationalBiologyResearch): Reactions with no subsystem (part 3 of 3)
Organism: Microcystis aeruginosa PCC 7941
328 reactions and 303 genes.

- alpha-D-Hexose 1-phosphate <-> alpha-D-Hexose 6-phosphate in the cytosol_0. alpha-D-Hexose 1-phosphate 1,6-phosphomutase (EC 5.4.2.2), encoded by kb|g.26112.CDS.4396.
- H2O + NAD + Aminoacetaldehyde -> NADH + Glycine + 2 H+ in the cytosol_0. aldehyde dehydrogenase (aminoacetaldehyde, NAD), encoded by kb|g.26112.CDS.1024.
- H2O + Ala-Leu -> L-Alanine + L-Leucine in the cytosol_0. aminopeptidase (EC 3.4.13.18), encoded by ((kb|g.26112.CDS.1076 or kb|g.26112.CDS.3632)) or ((kb|g.26112.CDS.203)).
- NADP + 7,8-Dihydrobiopterin <-> NADPH + H+ + Sepiapterin in the cytosol_0. 7,8-Dihydrobiopterin:NADP+ oxidoreductase (EC 1.1.1.153), encoded by kb|g.26112.CDS.2482.
- NAD + Secondary alcohol <-> NADH + H+ + Ketone in the cytosol_0. Secondary_alcohol:NAD+ oxidoreductase (EC 1.1.1.1), encoded by kb|g.26112.CDS.3277 or kb|g.26112.CDS.3442.
- ATP + CoA + fa12 -> PPi + AMP + fa12coa in the cytosol_0. FACOAL170(anteiso) (EC 6.2.1.3), encoded by kb|g.26112.CDS.4101 or kb|g.26112.CDS.4293 or kb|g.26112.CDS.693 or kb|g.26112.CDS.1510 or kb|g.26112.CDS.4516 or kb|g.26112.CDS.1988 or kb|g.26112.CDS.94 or kb|g.26112.CDS.2819 or kb|g.26112.CDS.810 or kb|g.26112.CDS.4148 or kb|g.26112.CDS.1375 or kb|g.26112.CDS.3462 or kb|g.26112.CDS.905 or kb|g.26112.CDS.2071 or kb|g.26112.CDS.2104 or kb|g.26112.CDS.822 or kb|g.26112.CDS.2773 or kb|g.26112.CDS.1548 or kb|g.26112.CDS.1189 or kb|g.26112.CDS.1128.
- O2 + 2-Octaprenyl-6-methoxyphenol -> H2O + 2-Octaprenyl-6-methoxy-1,4-benzoquinone in the cytosol_0. 2-octaprenyl-6-methoxyphenol hydroxylase, encoded by kb|g.26112.CDS.4538.
- -> Protein biosynthesis in the cytosol_0. Protein biosynthesis, encoded by (kb|g.26112.CDS.2666) and (kb|g.26112.CDS.683) and (kb|g.26112.CDS.2751) and (kb|g.26112.CDS.349) and (kb|g.26112.CDS.3100) and (kb|g.26112.CDS.2824) and (kb|g.26112.CDS.2013) and (kb|g.26112.CDS.2929) and (kb|g.26112.CDS.2187) and (kb|g.26112.CDS.2506) and (kb|g.26112.CDS.4048) and (kb|g.26112.CDS.2286) and (kb|g.26112.CDS.2553) and (kb|g.26112.CDS.1888) and (kb|g.26112.CDS.2028) and (kb|g.26112.CDS.1137) and (kb|g.26112.CDS.902) and (kb|g.26112.CDS.2335) and (kb|g.26112.CDS.3771) and (kb|g.26112.CDS.2205) and (kb|g.26112.CDS.1367) and (kb|g.26112.CDS.1928) and (kb|g.26112.CDS.2769) and (kb|g.26112.CDS.3172) and (kb|g.26112.CDS.1901) and (kb|g.26112.CDS.2391) and (kb|g.26112.CDS.1631) and (kb|g.26112.CDS.3328) and (kb|g.26112.CDS.2457) and (kb|g.26112.CDS.2241) and (kb|g.26112.CDS.2898) and (kb|g.26112.CDS.1489) and (kb|g.26112.CDS.2928) and (kb|g.26112.CDS.2329) and (kb|g.26112.CDS.2866) and (kb|g.26112.CDS.541) and (kb|g.26112.CDS.2945) and (kb|g.26112.CDS.3390) and (kb|g.26112.CDS.1132) and (kb|g.26112.CDS.4864) and (kb|g.26112.CDS.1059) and (kb|g.26112.CDS.3194) and (kb|g.26112.CDS.1366) and (kb|g.26112.CDS.9 or kb|g.26112.CDS.1634) and (kb|g.26112.CDS.3775) and (kb|g.26112.CDS.1808) and (kb|g.26112.CDS.1236) and (kb|g.26112.CDS.1952) and (kb|g.26112.CDS.3624) and (kb|g.26112.CDS.3569) and (kb|g.26112.CDS.3165) and (kb|g.26112.CDS.4761) and (kb|g.26112.CDS.1310) and (kb|g.26112.CDS.2481) and (kb|g.26112.CDS.1389) and (kb|g.26112.CDS.1524) and (kb|g.26112.CDS.4449) and (kb|g.26112.CDS.3308) and (kb|g.26112.CDS.4170) and (kb|g.26112.CDS.2359) and (kb|g.26112.CDS.1392) and (kb|g.26112.CDS.179) and (kb|g.26112.CDS.4116) and (kb|g.26112.CDS.1614) and (kb|g.26112.CDS.2715) and (kb|g.26112.CDS.2583) and (kb|g.26112.CDS.2569) and (kb|g.26112.CDS.2011) and (kb|g.26112.CDS.2377) and (kb|g.26112.CDS.2436) and (kb|g.26112.CDS.2713) and (kb|g.26112.CDS.2865) and (kb|g.26112.CDS.2716).
- H+ + L-Valine <-> CO2 + Isobutylamine in the cytosol_0. L valine carboxy lyase 2 methylpropanamine forming (EC 4.1.1.14), encoded by kb|g.26112.CDS.984.
- H2O [cytosol_0] + ATP [cytosol_0] + 2 Citrate [extracellular_0] + fe3 [extracellular_0] -> ADP [cytosol_0] + Phosphate [cytosol_0] + H+ [cytosol_0] + 2 Citrate [cytosol_0] + fe3 [cytosol_0]. iron (III) dicitrate transport via ABC system, encoded by kb|g.26112.CDS.4919.
- Citrate <-> Isocitrate in the cytosol_0. citrate hydroxymutase (EC 4.2.1.3), encoded by kb|g.26112.CDS.2076.
- Glycerol-3-phosphate + Myristoyl-ACP -> ACP + 1-tetradecanoyl-sn-glycerol 3-phosphate in the cytosol_0. glycerol-3-phosphate acyltransferase (C14:0) (EC 2.3.1.15), encoded by (kb|g.26112.CDS.4112) and (kb|g.26112.CDS.163).
- H2O + Adenosine 3-5-bisphosphate -> Phosphate + AMP in the cytosol_0. Adenosine 3 5 bisphosphate 3 phosphohydrolase (EC 3.1.3.7), encoded by kb|g.26112.CDS.1450.
- ATP + CoA + hexadecenoate -> PPi + AMP + Hexadecenoyl-CoA in the cytosol_0. fatty-acid--CoA ligase (hexadecenoate), peroxisomal, encoded by kb|g.26112.CDS.822 or kb|g.26112.CDS.1548 or kb|g.26112.CDS.2773 or kb|g.26112.CDS.1189 or kb|g.26112.CDS.1128 or kb|g.26112.CDS.2104 or kb|g.26112.CDS.2071 or kb|g.26112.CDS.3462 or kb|g.26112.CDS.905 or kb|g.26112.CDS.4148 or kb|g.26112.CDS.1375 or kb|g.26112.CDS.810 or kb|g.26112.CDS.2819 or kb|g.26112.CDS.94 or kb|g.26112.CDS.1988 or kb|g.26112.CDS.4516 or kb|g.26112.CDS.693 or kb|g.26112.CDS.4293 or kb|g.26112.CDS.1510 or kb|g.26112.CDS.4101.
- UDP-glucosamine <-> UDP-galactosamine in the cytosol_0. UDPglucosamine 4-epimerase (EC 5.1.3.16), encoded by kb|g.26112.CDS.3128 or kb|g.26112.CDS.4331.
- ALCTT <-> 2-Oxo-3-hydroxyisovalerate in the cytosol_0. 2-Acetolactate methylmutase (EC 5.4.99.3), encoded by kb|g.26112.CDS.442.
- 2 H+ + Glycerol-3-phosphate + Octadecenoyl-ACP -> ACP + 1-octadec-11-enoyl-sn-glycerol 3-phosphate in the cytosol_0. glycerol-3-phosphate acyltransferase (C18:1) (EC 2.3.1.15), encoded by (kb|g.26112.CDS.4112) and (kb|g.26112.CDS.163).
- H+ + Octadecenoyl-ACP + 1-octadec-11-enoyl-sn-glycerol 3-phosphate -> ACP + 1,2-dioctadec-11-enoyl-sn-glycerol 3-phosphate in the cytosol_0. 1-octadec-7-enoyl-sn-glycerol 3-phosphate O-acyltransferase (n-C18:1) (EC 2.3.1.51), encoded by kb|g.26112.CDS.3527.
- 24 UDP-N-acetylglucosamine + Isopentadecanoyllipoteichoic acid (n=24), linked, unsubstituted <-> 24 UDP + Isopentadecanoyllipoteichoic acid (n=24), linked, N-acetyl-D-glucosamine in the cytosol_0. isopentadecanoyl-lipoteichoic acid synthesis (n=24), linked, N-acetylglucosamine substituted (EC 2.7.8.-), encoded by kb|g.26112.CDS.2541 or kb|g.26112.CDS.3482.
- H2O + 5-Hydroxyisourate -> CO2 + H+ + (R)-Allantoin in the cytosol_0. rxn04132, encoded by unknown gene.
- ATP + Viomycin <-> ADP + H+ + O-Phosphoviomycin in the cytosol_0. ATP:viomycin O-phosphotransferase (EC 2.7.1.103), encoded by kb|g.26112.CDS.3823.
- D-mannose-6-phosphate <-> D-fructose-6-phosphate in the cytosol_0. D mannose 6 phosphate aldose ketose isomerase (EC 5.3.1.8), encoded by kb|g.26112.CDS.3352 or kb|g.26112.CDS.4343.
- ATP + D-Fructose <-> ADP + H+ + D-fructose-6-phosphate in the cytosol_0. ATP:D-fructose 6-phosphotransferase (EC 2.7.1.1, 2.7.1.4), encoded by kb|g.26112.CDS.714.
- D-glucose-6-phosphate <-> D-fructose-6-phosphate in the cytosol_0. D glucose 6 phosphate aldose ketose isomerase (EC 5.3.1.9), encoded by kb|g.26112.CDS.1771.
- H2O + D-Fructose 2,6-bisphosphate <-> Phosphate + 2 H+ + D-fructose-6-phosphate in the cytosol_0. beta D fructose 2 6 bisphosphate 2 phosphohydrolase (EC 3.1.3.46), encoded by kb|g.26112.CDS.2281.
- ATP + Protein histidine <-> ADP + H+ + Protein N-pros-phosphohistidine in the cytosol_0. ATP:protein-L-histidine N(pi)-phosphotransferase (EC 2.7.13.1), encoded by kb|g.26112.CDS.4952.
- 24 UDP-N-acetylglucosamine + Isoheptadecanoyllipoteichoic acid (n=24), linked, unsubstituted <-> 24 UDP + Isoheptadecanoyllipoteichoic acid (n=24), linked, N-acetyl-D-glucosamine in the cytosol_0. isoheptadecanoyl-lipoteichoic acid synthesis (n=24), linked, N-acetylglucosamine substituted (EC 2.7.8.-), encoded by kb|g.26112.CDS.3482 or kb|g.26112.CDS.2541.
- ATP + CoA + fa1 -> PPi + AMP + fa1coa in the cytosol_0. FACOAL140(ISO) (EC 6.2.1.3), encoded by kb|g.26112.CDS.4101 or kb|g.26112.CDS.1510 or kb|g.26112.CDS.693 or kb|g.26112.CDS.4293 or kb|g.26112.CDS.4516 or kb|g.26112.CDS.1988 or kb|g.26112.CDS.94 or kb|g.26112.CDS.2819 or kb|g.26112.CDS.810 or kb|g.26112.CDS.1375 or kb|g.26112.CDS.4148 or kb|g.26112.CDS.905 or kb|g.26112.CDS.3462 or kb|g.26112.CDS.2071 or kb|g.26112.CDS.2104 or kb|g.26112.CDS.1128 or kb|g.26112.CDS.2773 or kb|g.26112.CDS.1189 or kb|g.26112.CDS.1548 or kb|g.26112.CDS.822.
- CMP-N-acetylneuraminate + GM2 <-> CMP + H+ + GD2 in the cytosol_0. rxn06750 (EC 2.4.99.8), encoded by kb|g.26112.CDS.4837.
- H+ + Benzylpenicilloic acid <-> H2O + Penicillin G in the cytosol_0. rxn11599 (EC 3.5.2.6), encoded by kb|g.26112.CDS.2443.
- Glycolate + Ubiquinone-8 <-> Glyoxalate + Ubiquinol-8 in the cytosol_0. Glycolate oxidase, encoded by (kb|g.26112.CDS.2657) and (kb|g.26112.CDS.2787).
- H2O + NAD + Glyoxalate <-> NADH + 2 H+ + Oxalate in the cytosol_0. aldehyde dehydrogenase (glyoxylate, NAD), encoded by kb|g.26112.CDS.1024.
- Isopentenyldiphosphate + pendp -> PPi + H+ + all-trans-Hexaprenyl diphosphate in the cytosol_0. PPTT (EC 2.5.1.-, 2.5.1.33), encoded by ((kb|g.26112.CDS.4837)) or ((kb|g.26112.CDS.199)).
- Isopentenyldiphosphate + all-trans-Hexaprenyl diphosphate -> PPi + H+ + all-trans-Heptaprenyl diphosphate in the cytosol_0. trans-hexaprenyltranstransferase (EC 2.5.1.-, 2.5.1.30), encoded by ((kb|g.26112.CDS.4837)) or ((kb|g.26112.CDS.199)).
- Isopentenyldiphosphate + all-trans-Heptaprenyl diphosphate -> PPi + H+ + Farnesylfarnesylgeraniol in the cytosol_0. rxn12008 (EC 2.5.1.-), encoded by ((kb|g.26112.CDS.4837)) or ((kb|g.26112.CDS.199)).
- Isopentenyldiphosphate + Farnesylfarnesylgeraniol -> PPi + H+ + Solanesyl diphosphate in the cytosol_0. E octaprenyl diphosphate isopentenyl diphosphate octaprenyltranstransferase (EC 2.5.1.-, 2.5.1.84, 2.5.1.85), encoded by kb|g.26112.CDS.199.
- 2 H+ + Glycerol-3-phosphate + Tetradecenoyl-ACP -> ACP + 1-tetradec-7-enoyl-sn-glycerol 3-phosphate in the cytosol_0. glycerol-3-phosphate acyltransferase (C14:1) (EC 2.3.1.15), encoded by (kb|g.26112.CDS.4112) and (kb|g.26112.CDS.163).
- H+ + Tetradecenoyl-ACP + 1-tetradec-7-enoyl-sn-glycerol 3-phosphate -> ACP + 1,2-ditetradec-7-enoyl-sn-glycerol 3-phosphate in the cytosol_0. 1-tetradec-7-enoyl-sn-glycerol 3-phosphate O-acyltransferase (n-C14:1) (EC 2.3.1.51), encoded by kb|g.26112.CDS.3527.
- NADH + H+ + 4-methyl-trans-pent-2-enoyl-ACP -> NAD + 4-methyl-pentanoyl-ACP in the cytosol_0. 4-methyl-trans-pent-2-enoyl-ACP:NAD+ oxidoreductase (A-specific) (EC 1.3.1.0), encoded by kb|g.26112.CDS.1422.
- H+ + 2-Oxo acid <-> CO2 + RCHO in the cytosol_0. 2 oxo acid carboxy lyase aldehyde forming (EC 4.1.1.1), encoded by kb|g.26112.CDS.101.
- NADH + H+ + 12-methyl-trans-tridec-2-enoyl-ACP -> NAD + 12-methyl-tridecanoyl-ACP in the cytosol_0. 12-methyl-trans-tridec-2-enoyl-ACP:NAD+ oxidoreductase (A-specific) (EC 1.3.1.0), encoded by kb|g.26112.CDS.1422.
- Protein serine <-> [Protein]-D-serine in the cytosol_0. [Protein]-L-serine epimerase (EC 5.1.1.16), encoded by kb|g.26112.CDS.3760.
- H2O + Glycerone-phosphate -> Phosphate + Glycerone in the cytosol_0. Glycerone phosphate phosphohydrolase (alkaline optimum) (EC 3.1.3.1, 3.1.3.2), encoded by kb|g.26112.CDS.1478 or kb|g.26112.CDS.3915 or kb|g.26112.CDS.4595 or kb|g.26112.CDS.280 or kb|g.26112.CDS.3091 or kb|g.26112.CDS.4115 or kb|g.26112.CDS.691 or kb|g.26112.CDS.4416 or kb|g.26112.CDS.1498 or kb|g.26112.CDS.3646 or kb|g.26112.CDS.4403.
- H+ + Glycerol-3-phosphate + Palmitoyl-CoA -> CoA + 1-hexadecanoyl-sn-glycerol 3-phosphate in the cytosol_0. glycerol 3 phosphate acyl coa acyltransferase 16 0 (EC 2.3.1.15), encoded by (kb|g.26112.CDS.163) and (kb|g.26112.CDS.4112).
- H+ + Palmitoyl-ACP + 1-hexadecanoyl-sn-glycerol 3-phosphate -> ACP + 1,2-dihexadecanoyl-sn-glycerol 3-phosphate in the cytosol_0. 1-hexadecanoyl-sn-glycerol 3-phosphate O-acyltransferase (n-C16:0) (EC 2.3.1.51), encoded by kb|g.26112.CDS.3527.
- Palmitoyl-CoA + 1-hexadecanoyl-sn-glycerol 3-phosphate -> CoA + 1,2-dihexadecanoyl-sn-glycerol 3-phosphate in the cytosol_0. palmitoyl-1-acylglycerol-3-phosphate O-acyltransferase (EC 2.3.1.51), encoded by kb|g.26112.CDS.3527.
- 4a-Hydroxytetrahydrobiopterin <-> H2O + Dihydrobiopterin in the cytosol_0. 4a-hydroxytetrahydrobiopterin hydro-lyase (EC 4.2.1.96), encoded by kb|g.26112.CDS.1207 or kb|g.26112.CDS.2837.
- ATP + CoA + fa11 -> PPi + AMP + fa11coa in the cytosol_0. FACOAL170(ISO) (EC 6.2.1.3), encoded by kb|g.26112.CDS.1510 or kb|g.26112.CDS.693 or kb|g.26112.CDS.4293 or kb|g.26112.CDS.4101 or kb|g.26112.CDS.1988 or kb|g.26112.CDS.94 or kb|g.26112.CDS.4516 or kb|g.26112.CDS.1375 or kb|g.26112.CDS.4148 or kb|g.26112.CDS.2819 or kb|g.26112.CDS.810 or kb|g.26112.CDS.2071 or kb|g.26112.CDS.2104 or kb|g.26112.CDS.1128 or kb|g.26112.CDS.1189 or kb|g.26112.CDS.2773 or kb|g.26112.CDS.1548 or kb|g.26112.CDS.822 or kb|g.26112.CDS.905 or kb|g.26112.CDS.3462.
- ATP + DPG <-> ADP + Phosphate + H+ + cDPG in the cytosol_0. cyclic 2,3-diphosphoglycerate synthase (EC 4.6.1.-), encoded by kb|g.26112.CDS.160.
- CMP-N-acetylneuraminate + alpha-N-Acetylneuraminyl-2,3-beta-D-galactosyl-R <-> CMP + H+ + alpha-N-Acetylneuraminyl-2,8-alpha-N-acetylneuraminyl-2,3-beta-D- galactosyl-R in the cytosol_0. CMP N acetylneuraminate alpha N acetylneuraminyl 2 3 beta D galactoside alpha 2 8 N acetylneuraminyltransferase (EC 2.4.99.8), encoded by kb|g.26112.CDS.4837.
- Acetyl-CoA + Chloramphenicol <-> CoA + Chloramphenicol 3-acetate in the cytosol_0. Acetyl-CoA:chloramphenicol O3-acetyltransferase (EC 2.3.1.28), encoded by kb|g.26112.CDS.4342.
- H2O + S-Methyl-3-phospho-1-thio-D-glycerate <-> Phosphate + H+ + S-Methyl-1-thio-D-glycerate in the cytosol_0. S-Methyl-3-phospho-1-thio-D-glycerate phosphohydrolase (EC 3.1.3.14), encoded by kb|g.26112.CDS.4510.
- 3-Lysolecithin <-> 2-Lysolecithin in the cytosol_0. Lysolecithin 2,3-acylmutase (EC 5.4.1.1), encoded by kb|g.26112.CDS.1040 or kb|g.26112.CDS.3864 or kb|g.26112.CDS.2043 or kb|g.26112.CDS.2260.
- 24 UDP-N-acetylglucosamine + Stearoyllipoteichoic acid (n=24), linked, unsubstituted <-> 24 UDP + Stearoyllipoteichoic acid (n=24), linked, N-acetyl-D-glucosamine in the cytosol_0. stearoyl-lipoteichoic acid synthesis (n=24), linked, N-acetylglucosamine substituted (EC 2.7.8.-), encoded by kb|g.26112.CDS.3482 or kb|g.26112.CDS.2541.
- ATP + CoA + fa3 -> PPi + AMP + fa3coa in the cytosol_0. FACOAL150(ISO) (EC 6.2.1.3), encoded by kb|g.26112.CDS.905 or kb|g.26112.CDS.3462 or kb|g.26112.CDS.1548 or kb|g.26112.CDS.2773 or kb|g.26112.CDS.1189 or kb|g.26112.CDS.1128 or kb|g.26112.CDS.822 or kb|g.26112.CDS.2071 or kb|g.26112.CDS.2104 or kb|g.26112.CDS.810 or kb|g.26112.CDS.2819 or kb|g.26112.CDS.1375 or kb|g.26112.CDS.4148 or kb|g.26112.CDS.4516 or kb|g.26112.CDS.94 or kb|g.26112.CDS.1988 or kb|g.26112.CDS.4101 or kb|g.26112.CDS.1510 or kb|g.26112.CDS.693 or kb|g.26112.CDS.4293.
- NAD + Dihydrolipoamide <-> NADH + H+ + Lipoamide in the cytosol_0. Dihydrolipoamide:NAD+ oxidoreductase (EC 1.8.1.4), encoded by ((kb|g.26112.CDS.4177)) or ((kb|g.26112.CDS.4177)).
- 2 H+ + Glycerol-3-phosphate + Hexadecenoyl-ACP -> ACP + 1-hexadec-9-enoyl-sn-glycerol 3-phosphate in the cytosol_0. glycerol-3-phosphate acyltransferase (C16:1) (EC 2.3.1.15), encoded by (kb|g.26112.CDS.4112) and (kb|g.26112.CDS.163).
- H+ + Hexadecenoyl-ACP + 1-hexadec-9-enoyl-sn-glycerol 3-phosphate -> ACP + 1,2-dihexadec-9-enoyl-sn-glycerol 3-phosphate in the cytosol_0. 1-hexadec-7-enoyl-sn-glycerol 3-phosphate O-acyltransferase (n-C16:1) (EC 2.3.1.51), encoded by kb|g.26112.CDS.3527.
- CTP + 1,2-dihexadec-9-enoyl-sn-glycerol 3-phosphate <-> PPi + H+ + CDP-1,2-dihexadec-9-enoylglycerol in the cytosol_0. CDP-diacylglycerol synthetase (n-C16:1) (EC 2.7.7.41), encoded by kb|g.26112.CDS.368.
- Glycerol-3-phosphate + CDP-1,2-dihexadec-9-enoylglycerol <-> CMP + Phosphatidylglycerophosphate dihexadec-9-enoyl in the cytosol_0. Phosphatidylglycerol synthase (n-C16:1) (EC 2.7.8.5), encoded by kb|g.26112.CDS.516.
- ATP + 1,2-Diacyl-sn-glycerol dihexadec-9-enoyl <-> ADP + 1,2-dihexadec-9-enoyl-sn-glycerol 3-phosphate in the cytosol_0. diacylglycerol kinase (n-C16:1) (EC 2.7.1.107), encoded by kb|g.26112.CDS.3823.
- UDP-galactose + D-Galactosyl-1,4-beta-D-glucosyl-R <-> UDP + D-Galactosyl-1,3-beta-D-galactosyl-1,4-beta-D-glucosyl-R in the cytosol_0. UDPgalactose D galactosyl 1 4 beta D glucosyl R beta 1 3 galactosyltransferase (EC 2.4.1.179), encoded by kb|g.26112.CDS.2594 or kb|g.26112.CDS.2534.
- 24 UDP-N-acetylglucosamine + Isohexadecanoyllipoteichoic acid (n=24), linked, unsubstituted <-> 24 UDP + Isohexadecanoyllipoteichoic acid (n=24), linked, N-acetyl-D-glucosamine in the cytosol_0. isohexadecanoyl-lipoteichoic acid synthesis (n=24), linked, N-acetylglucosamine substituted (EC 2.7.8.-), encoded by kb|g.26112.CDS.2541 or kb|g.26112.CDS.3482.
- 2 H+ + Glycerol-3-phosphate + Palmitoyl-ACP -> ACP + 1-hexadecanoyl-sn-glycerol 3-phosphate in the cytosol_0. glycerol-3-phosphate acyltransferase (C16:0) (EC 2.3.1.15), encoded by (kb|g.26112.CDS.4112) and (kb|g.26112.CDS.163).
- NADH + H+ + 8-methyl-trans-non-2-enoyl-ACP -> NAD + 8-methyl-nonanoyl-ACP in the cytosol_0. 8-methyl-trans-non-2-enoyl-ACP:NAD+ oxidoreductase (A-specific) (EC 1.3.1.0), encoded by kb|g.26112.CDS.1422.
- ATP + NH3 + Undecaprenyl-diphospho-N-acetylmuramoyl--N-acetylglucosamine-L-ala-D-glu-meso-2-6-diaminopimeloyl-D-ala-D-ala -> ADP + Phosphate + H+ + Undecaprenyl-diphospho-N-acetylmuramoyl-(N-acetylglucosamine)-L-alanyl-D-glutaminyl-meso-2,6-diaminopimeloyl-D-alanyl-D-alanine in the cytosol_0. Undecaprenyl-diphospho-N-acetylmuramoyl-(N-acetylglucosamine)- (EC 6.3.1.2), encoded by kb|g.26112.CDS.2433.
- AMP + Triphosphate <-> ADP + PPi in the cytosol_0. adenylate kinase (Inorganic triphosphate), encoded by kb|g.26112.CDS.2728.
- H2O + 5-Hydroxyisourate -> CO2 + H+ + Allantoin in the cytosol_0. rxn04133, encoded by unknown gene.
- 24 UDP-N-acetylglucosamine + Myristoyllipoteichoic acid (n=24), linked, unsubstituted <-> 24 UDP + Myristoyllipoteichoic acid (n=24), linked, N-acetyl-D-glucosamine in the cytosol_0. myristoyl-lipoteichoic acid synthesis (n=24), linked, N-acetylglucosamine substituted (EC 2.7.8.-), encoded by kb|g.26112.CDS.3482 or kb|g.26112.CDS.2541.
- S-Adenosyl-L-methionine + 2 H+ + Cobalt-precorrin 2 <-> S-Adenosyl-homocysteine + Cobalt-precorrin 3 in the cytosol_0. Cobalt precorrin 2 C20 methyltransferase (EC 2.1.1.151), encoded by kb|g.26112.CDS.728.
- NADH + H+ + trans-Octodec-2-enoyl-ACP -> NAD + Octodecanoyl-ACP in the cytosol_0. trans-Octodec-2-enoyl-ACP:NAD+ oxidoreductase (A-specific) (EC 1.3.1.0), encoded by kb|g.26112.CDS.1422.
- O2 + 2 Isobutyryl-CoA -> 2 H2O + 2 Methacrylyl-CoA in the cytosol_0. 2-Methylpropanoyl-CoA:oxygen 2,3-oxidoreductase (EC 1.3.99.2), encoded by kb|g.26112.CDS.490 or kb|g.26112.CDS.3101.
- CMP-N-acetylneuraminate + GM1 <-> CMP + H+ + GD1b in the cytosol_0. rxn06759 (EC 2.4.99.8), encoded by kb|g.26112.CDS.4837.
- 24 UDP-N-acetylglucosamine + Isotetradecanoyllipoteichoic acid (n=24), linked, unsubstituted <-> 24 UDP + Isotetradecanoyllipoteichoic acid (n=24), linked, N-acetyl-D-glucosamine in the cytosol_0. isotetradecanoyl-lipoteichoic acid synthesis (n=24), linked, N-acetylglucosamine substituted (EC 2.7.8.-), encoded by kb|g.26112.CDS.2541 or kb|g.26112.CDS.3482.
- ATP + CoA + octadecenoate -> PPi + AMP + Octadecenoyl-CoA in the cytosol_0. fatty-acid--CoA ligase (octadecenoate), encoded by kb|g.26112.CDS.1988 or kb|g.26112.CDS.94 or kb|g.26112.CDS.4516 or kb|g.26112.CDS.693 or kb|g.26112.CDS.4293 or kb|g.26112.CDS.1510 or kb|g.26112.CDS.4101 or kb|g.26112.CDS.2104 or kb|g.26112.CDS.2071 or kb|g.26112.CDS.822 or kb|g.26112.CDS.2773 or kb|g.26112.CDS.1189 or kb|g.26112.CDS.1128 or kb|g.26112.CDS.1548 or kb|g.26112.CDS.3462 or kb|g.26112.CDS.905 or kb|g.26112.CDS.4148 or kb|g.26112.CDS.1375 or kb|g.26112.CDS.2819 or kb|g.26112.CDS.810.
- 2-Dehydropantoate <-> Formaldehyde + 3-Methyl-2-oxobutanoate in the cytosol_0. 2 dehydropantoate formaldehyde lyase 3 methyl 2 oxobutanoate forming (EC 2.1.2.11, 4.1.2.12), encoded by kb|g.26112.CDS.4884.
- NAD + Formaldehyde + Mycothiol <-> NADH + H+ + S-Formylmycothiol in the cytosol_0. formaldehyde:NAD+ oxidoreductase (mycothiol-formylating) (EC 1.2.1.-, 1.2.1.66), encoded by kb|g.26112.CDS.3689.
- Maltose + Maltohexaose <-> D-Glucose + Maltoheptaose in the cytosol_0. Amylomaltase (maltohexaose) (EC 2.4.1.25), encoded by kb|g.26112.CDS.4854.
- D-Glucose <-> D-Fructose in the cytosol_0. D glucose aldose ketose isomerase (EC 5.3.1.5), encoded by kb|g.26112.CDS.1771.
- NAD + 4-(Phosphonooxy)-threonine <-> NADH + CO2 + 3-Amino-2-oxopropyl phosphate in the cytosol_0. 4-(phosphonooxy)threonine:NAD oxidoreductase (EC 1.1.1.262), encoded by kb|g.26112.CDS.3713.
- ATP + heptosyl-heptosyl-kdo2-lipidA -> ADP + 4 H+ + phospho-heptosyl-heptosyl-kdo2-lipidA in the cytosol_0. LPS heptose kinase I (LPS core synthesis), encoded by unknown gene.
- ADP-L-glycero-D-manno-heptose + phospho-heptosyl-heptosyl-kdo2-lipidA -> ADP + heptosyl-phospho-heptosyl-heptosyl-kdo2-lipidA in the cytosol_0. heptosyltransferase III (LPS core synthesis), encoded by unknown gene.
- heptosyl-phospho-heptosyl-heptosyl-kdo2-lipidA + ATP -> H+ + ADP + phospho-heptosyl-phospho-heptosyl-heptosyl-kdo2-lipidA in the cytosol_0. LPS heptose kinase II (LPS core synthesis), encoded by unknown gene.
- phospho-heptosyl-phospho-heptosyl-heptosyl-kdo2-lipidA + CMP-KDO -> CMP + H+ + kdo-phospho-heptosyl-phospho-heptosyl-heptosyl-kdo2-lipidA in the cytosol_0. 3-deoxy-D-manno-octulosonic acid transferase III (LPS core biosynthesis), encoded by unknown gene.
- 4 H+ + dTDP-rhamnose + kdo-phospho-heptosyl-phospho-heptosyl-heptosyl-kdo2-lipidA -> inner core oligosaccharide lipid A + dTDP in the cytosol_0. rhamnosyltransferase I (LPS core biosynthesis), encoded by unknown gene.
- inner core oligosaccharide lipid A + UDP-glucose -> UDP + 4 H+ + glucosyl-inner core oligosaccharide lipid A in the cytosol_0. glucosyltransferase I (LPS core synthesis), encoded by unknown gene.
- UDP-glucose + glucosyl-inner core oligosaccharide lipid A -> galactosyl-glucosyl-inner core oligosaccharide lipid A + UDP in the cytosol_0. galactosyltransferase I (LPS core synthesis), encoded by unknown gene.
- galactosyl-glucosyl-inner core oligosaccharide lipid A + UDP-glucose -> UDP + glucosyl-galactosyl-glucosyl-inner core oligosaccharide lipid A in the cytosol_0. glucosyltransferase II (LPS core synthesis), encoded by unknown gene.
- UDP-glucose + glucosyl-galactosyl-glucosyl-inner core oligosaccharide lipid A -> glucosyl-glucosyl-galactosyl-glucosyl-inner core oligosaccharide lipid A + UDP in the cytosol_0. glucosyltransferase III (LPS core synthesis), encoded by unknown gene.
- ADP-L-glycero-D-manno-heptose + glucosyl-glucosyl-galactosyl-glucosyl-inner core oligosaccharide lipid A -> ADP + core oligosaccharide lipid A in the cytosol_0. heptosyltransferase IV (LPS core synthesis), encoded by unknown gene.
- H2S2O3 + O-Acetyl-L-serine + trdrd -> Acetate + H+ + Sulfite + L-Cysteine + trdox in the cytosol_0. O3 acetyl L serine thiosulfate 2 amino 2 carboxyethyltransferase reducing L cysteine forming (EC 2.5.1.47, 2.5.1.49), encoded by kb|g.26112.CDS.763 or kb|g.26112.CDS.4187.
- H2O + trdox + Peptide-L-methionine <-> trdrd + Peptide-L-methionine (R)-S-oxide in the cytosol_0. peptide-methionine:thioredoxin-disulfide S-oxidoreductase (EC 1.8.4.12), encoded by kb|g.26112.CDS.2679.
- APS + trdrd -> AMP + H+ + Sulfite + trdox in the cytosol_0. AMP sulfite thioredoxin disulfide oxidoreductaseadenosine 5 phosphosulfate forming (EC 1.8.4.10), encoded by kb|g.26112.CDS.1947.
- H2O2 + trdrd -> 2 H2O + trdox in the cytosol_0. hydrogen peroxide reductase (thioredoxin) (EC 1.11.1.-), encoded by kb|g.26112.CDS.3732 or kb|g.26112.CDS.510 or kb|g.26112.CDS.306 or kb|g.26112.CDS.1368 or kb|g.26112.CDS.4511.
- ATP + H2CO3 + Holo-[carboxylase] <-> ADP + Phosphate + H+ + Carboxybiotin-carboxyl-carrier protein in the cytosol_0. biotin-carboxyl-carrier-protein:carbon-dioxide ligase (ADP-forming) (EC 6.3.4.14), encoded by (kb|g.26112.CDS.2294) and (kb|g.26112.CDS.506).
- Acetyl-CoA + Carboxybiotin-carboxyl-carrier protein -> Malonyl-CoA + Holo-[carboxylase] in the cytosol_0. Acetyl-CoA:carbon-dioxide ligase (ADP-forming) (EC 6.4.1.2), encoded by (kb|g.26112.CDS.2037) and (kb|g.26112.CDS.1944).
- NADH + H+ + Menaquinone 8 -> NAD + Menaquinol 8 in the cytosol_0. NADH dehydrogenase (menaquinone-8 & 0 protons) (EC 1.6.5.3), encoded by kb|g.26112.CDS.2434 or kb|g.26112.CDS.220 or kb|g.26112.CDS.1993 or kb|g.26112.CDS.4764 or kb|g.26112.CDS.1925.
- Fumarate + Menaquinol 8 <-> Succinate + Menaquinone 8 in the cytosol_0. fumarate reductase (EC 1.3.99.1), encoded by ((kb|g.26112.CDS.4865)) or ((kb|g.26112.CDS.4865) and (kb|g.26112.CDS.2725)).
- Fumarate + 2-Demethylmenaquinol 8 <-> Succinate + 2-Demethylmenaquinone 8 in the cytosol_0. fumarate reductase (EC 1.3.99.1), encoded by ((kb|g.26112.CDS.4865)) or ((kb|g.26112.CDS.2725) and (kb|g.26112.CDS.4865)).
- NADH + H+ + 2-Demethylmenaquinone 8 -> NAD + 2-Demethylmenaquinol 8 in the cytosol_0. quinone reductase (EC 1.6.5.2, 1.6.5.3), encoded by kb|g.26112.CDS.4764 or kb|g.26112.CDS.1925 or kb|g.26112.CDS.2434 or kb|g.26112.CDS.220 or kb|g.26112.CDS.1993.
- NADPH + H+ + 2-Demethylmenaquinone 8 -> NADP + 2-Demethylmenaquinol 8 in the cytosol_0. quinone reductase (EC 1.6.5.2, 1.6.99.6), encoded by (kb|g.26112.CDS.4746 or kb|g.26112.CDS.4697) and (kb|g.26112.CDS.3001) and (kb|g.26112.CDS.137 or kb|g.26112.CDS.3388) and (kb|g.26112.CDS.37) and (kb|g.26112.CDS.1721).
- S-Adenosyl-L-methionine + 2-Demethylmenaquinone 8 -> S-Adenosyl-homocysteine + H+ + Menaquinone 8 in the cytosol_0. S-adenosylmethione:2-demethylmenaquinone methyltransferase, encoded by kb|g.26112.CDS.3370.
- S-Dihydroorotate + Menaquinone 8 -> Orotate + Menaquinol 8 in the cytosol_0. dihydroorotic acid (menaquinone-8) (EC 1.3.3.1), encoded by kb|g.26112.CDS.3701.
- NADPH + H+ + Menaquinone 8 -> NADP + Menaquinol 8 in the cytosol_0. NADPH Quinone Reductase (Menaquinone-8) (EC 1.6.99.6), encoded by (kb|g.26112.CDS.1721) and (kb|g.26112.CDS.37) and (kb|g.26112.CDS.3001) and (kb|g.26112.CDS.4697 or kb|g.26112.CDS.4746) and (kb|g.26112.CDS.3388 or kb|g.26112.CDS.137).
- L-Lactate + Menaquinone 8 -> Pyruvate + Menaquinol 8 in the cytosol_0. L-Lactate dehydrogenase (menaquinone) (EC 1.1.2.3), encoded by kb|g.26112.CDS.4589.
- Glycolate + Menaquinone 8 -> Glyoxalate + Menaquinol 8 in the cytosol_0. Glycolate oxidase, encoded by (kb|g.26112.CDS.2657) and (kb|g.26112.CDS.2787).
- Glycolate + 2-Demethylmenaquinone 8 -> Glyoxalate + 2-Demethylmenaquinol 8 in the cytosol_0. Glycolate oxidase, encoded by (kb|g.26112.CDS.2787) and (kb|g.26112.CDS.2657).
- ADPglucose + glycogen(n-1) <-> ADP + Glycogen in the cytosol_0. glycogen synthase (ADPGlc) (EC 2.4.1.21), encoded by kb|g.26112.CDS.3930 or kb|g.26112.CDS.2032.
- Phosphate + Glycogen <-> Glucose-1-phosphate + glycogen(n-1) in the cytosol_0. 1 4 alpha glucan branching enzyme, encoded by kb|g.26112.CDS.3902 or kb|g.26112.CDS.2206.